Exchange and demand reactions in Alteromonas macleodii
Subsystem of MIT1002_PriorityList_SEED_model (C-CoMP-STC/GEM-mit1002), a genome-scale metabolic model of Alteromonas macleodii. It holds 75 reactions.

Boundary reactions, extracellular_0, both ways: H+; Fumarate; Succinate; ARSENOBETAINE; PPi; L-Proline; Na+; H2O; L-Leucine; (R)-3-Hydroxybutanoate; NH3; Glycerol; Phosphate; Palmitate; D-Glucose; Deoxycytidine; Xylose; L-Aspartate; L-Alanine; XAN; Allantoin; D-Alanine; Cytochrome c2+; Cytochrome c3+; Galactose; Cytosine; Glycine; Mg; Thiamin; Acetoacetate; Butyrate; L-Lactate; Sulfate; fe3; BET; Myristic acid; Mn2+; L-Glutamate; HYXN; L-Isoleucine; K+; O2; Choline; Uracil; L-Valine; ocdca; Methanol; CO2; Enterobactin; Fe-enterochlin; L-Tyrosine; BIOT; L-Arginine; Putrescine; L-Glutamine; L-Asparagine; L-Threonine; Spermidine; L-Serine; Heme; L-Lysine; Niacin; Pyridoxal; L-Histidine; Riboflavin; S-Adenosyl-L-methionine; L-Methionine; Cbl; PAN; L-Cysteine; L-Phenylalanine; Folate; L-Tryptophan.

Boundary reactions, cytosol_0, both ways: S-Adenosyl-4-methylthio-2-oxobutanoate; Biomass.